iLB1027_lipid (pwendering/respiration_modelling): Sulfolipid metabolism
Organism: an organism or community that the file does not name
8 reactions and 2 genes.

1. Sulfoquinovosyldiacylglycerol synthase(14:0/16:0) (SQDGS_MYRS_PALM_h), EC 2.4.1.-
   UDP-6-sulfoquinovose + 1,2-Diacyl-sn-glycerol(14:0/16:0) -> H+ + UDP + Sulfoquinovosyl diacylglycerol(14:0/16:0)  (chloroplast)
   Genes: 305354
   Note: Based on homology.

2. Sulfoquinovosyldiacylglycerol synthase(14:0/16:1(9Z)) (SQDGS_MYRS_HDE_h), EC 2.4.1.-
   UDP-6-sulfoquinovose + 1,2-Diacyl-sn-glycerol(14:0/16:1(9Z)) -> H+ + UDP + Sulfoquinovosyl diacylglycerol(14:0/16:1(9Z))  (chloroplast)
   Genes: 305354
   Note: Based on homology.

3. Sulfoquinovosyldiacylglycerol synthase(16:1(9Z)/16:0) (SQDGS_HDE_PALM_h), EC 2.4.1.-
   UDP-6-sulfoquinovose + 1,2-Diacyl-sn-glycerol(16:1(9Z)/16:0) -> H+ + UDP + Sulfoquinovosyl diacylglycerol(16:1(9Z)/16:0)  (chloroplast)
   Genes: 305354
   Note: Based on homology.

4. Sulfoquinovosyldiacylglycerol synthase(16:1(9Z)/16:1(9Z)) (SQDGS_HDE_HDE_h), EC 2.4.1.-
   UDP-6-sulfoquinovose + 1,2-Diacyl-sn-glycerol(16:1(9Z)/16:1(9Z)) -> H+ + UDP + Sulfoquinovosyl diacylglycerol(16:1(9Z)/16:1(9Z))  (chloroplast)
   Genes: 305354
   Note: Based on homology.

5. Sulfoquinovosyldiacylglycerol synthase(20:5(5Z,8Z,11Z,14Z,17Z)/16:0) (SQDGS_EPA_PALM_h), EC 2.4.1.-
   UDP-6-sulfoquinovose + 1,2-Diacyl-sn-glycerol(20:5(5Z,8Z,11Z,14Z,17Z)/16:0) -> H+ + UDP + Sulfoquinovosyl diacylglycerol(20:5(5Z,8Z,11Z,14Z,17Z)/16:0)  (chloroplast)
   Genes: 305354
   Note: Based on homology.

6. Sulfoquinovosyldiacylglycerol synthase(20:5(5Z,8Z,11Z,14Z,17Z)/16:1(9Z)) (SQDGS_EPA_HDE_h), EC 2.4.1.-
   UDP-6-sulfoquinovose + 1,2-Diacyl-sn-glycerol(20:5(5Z,8Z,11Z,14Z,17Z)/16:1(9Z)) -> H+ + UDP + Sulfoquinovosyl diacylglycerol(20:5(5Z,8Z,11Z,14Z,17Z)/16:1(9Z))  (chloroplast)
   Genes: 305354
   Note: Based on homology.

7. Sulfoquinovosyldiacylglycerol synthase(16:0/16:0) (SQDGS_PALM_PALM_h), EC 2.4.1.-
   UDP-6-sulfoquinovose + 1,2-Diacyl-sn-glycerol(16:0/16:0) -> H+ + UDP + Sulfoquinovosyl diacylglycerol(16:0/16:0)  (chloroplast)
   Genes: 305354
   Note: Based on homology.

8. Sulfoquinovosyldiacylglycerol synthase(16:1(9Z)/24:0) (SQDGS_HDE_TTC_c), EC 2.4.1.-
   UDP-6-sulfoquinovose + 1,2-Diacyl-sn-glycerol (16:1(9Z)/24:0) -> H+ + UDP + Sulfoquinovosyl diacylglycerol(16:1(9Z)/24:0)  (cytoplasm)
   Genes: 310885
   Note: Based on homology.

Genes: 305354, 310885